A KEGG organism pathway
Organism: Enterobacter sp. JBIWA008 (Prokaryotes > Bacteria > Enterobacteria > Enterobacter)
Genes are placed on KEGG's reference pathway by orthology. The organism may not use every step.
Only part of this genome's gene assignments is listed here.

[Reactions]
  UDP-glucose <=> UDP-glucuronate. UDP-glucose + H2O + 2 NAD+ <=> UDP-glucuronate + 2 NADH + 2 H+ (R00286, EC 1.1.1.22). Catalysed by UDPglucose 6-dehydrogenase: ugd (KGP24_14910).
  D-Xylulose <=> D-Xylulose 5-phosphate. ATP + D-Xylulose <=> ADP + D-Xylulose 5-phosphate (R01639, EC 2.7.1.17). Catalysed by xylulokinase: xylB (KGP24_01085).
  D-Glucose 1-phosphate => UDP-glucose. UTP + D-Glucose 1-phosphate <=> Diphosphate + UDP-glucose (R00289, EC 2.7.7.9). Catalysed by UTP--glucose-1-phosphate uridylyltransferase: galU (KGP24_13255), galF (KGP24_15000).
  D-Glucuronate <=> D-Fructuronate (R01482, EC 5.3.1.12). Catalysed by glucuronate isomerase: uxaC (KGP24_20290).
  D-Galacturonate <=> D-Tagaturonate (R01983, EC 5.3.1.12). Catalysed by glucuronate isomerase: uxaC.
  L-Xylulose <=> L-Xylulose 1-phosphate. ATP + L-Xylulose <=> ADP + L-Xylulose 1-phosphate (R01902, EC 2.7.1.5). Catalysed by rhamnulokinase: rhaB (KGP24_22765).
  L-Xylulose 1-phosphate <=> Glycerone phosphate + Glycolaldehyde (R01785, EC 4.1.2.19). Catalysed by rhamnulose-1-phosphate aldolase: rhaD (KGP24_22775).
  2-Dehydro-3-deoxy-D-gluconate <=> (4S)-4,6-Dihydroxy-2,5-dioxohexanoate. 2-Dehydro-3-deoxy-D-gluconate + NAD+ <=> (4S)-4,6-Dihydroxy-2,5-dioxohexanoate + NADH + H+ (R01542, EC 1.1.1.127). Catalysed by 2-dehydro-3-deoxy-D-gluconate 5-dehydrogenase: kduD (KGP24_18775).
  D-Ribulose <=> D-Ribulose 5-phosphate. ATP + D-Ribulose <=> ADP + D-Ribulose 5-phosphate (R01526, EC 2.7.1.16). Catalysed by L-ribulokinase: araB (KGP24_03665).
  L-Arabinose <=> L-Ribulose (R01761, EC 5.3.1.4). Catalysed by L-arabinose isomerase: araA (KGP24_03660).
  L-Ribulose <=> L-Ribulose 5-phosphate. ATP + L-Ribulose <=> ADP + L-Ribulose 5-phosphate (R02439, EC 2.7.1.16). Catalysed by L-ribulokinase: araB.
  L-Ribulose 5-phosphate <=> D-Xylulose 5-phosphate (R05850, EC 5.1.3.4). Catalysed by L-ribulose-5-phosphate 4-epimerase: araD (KGP24_03655).

The pathway described above: Pentose and glucuronate interconversions - Enterobacter sp. JBIWA008
KEGG pathway env00040
Class: Metabolism > Carbohydrate metabolism
